GCA_002925905.1 (dienerlab/2026_strain_course): indole-3-acetate biosynthesis III (bacteria)
Organism: an organism or community that the file does not name
7 reactions and 1 gene.

1. Acetamide amidohydrolase (rxn00231_c0), EC 3.5.1.4
   H2O + Acetamide → NH3 + Acetate  (cytosol)
   Genes: PRDB01000022_1_32
   KEGG R00321; MetaNetX MNXR95815

2. 2-phenylacetamide amidohydrolase (rxn01843_c0), EC 3.5.1.4
   H2O + H+ + 2-Phenylacetamide → NH3 + PACT  (cytosol)
   Genes: PRDB01000022_1_32
   KEGG R02540; MetaNetX MNXR95813

3. Indole-3-acetamide amidohydrolase (rxn02222_c0), EC 3.5.1.4
   H2O + Indole-3-acetamide → NH3 + Indoleacetate  (cytosol)
   Genes: PRDB01000022_1_32
   KEGG R03096; MetaNetX MNXR95814

4. 4-Guanidinobutanamide amidohydrolase (rxn02275_c0), EC 3.5.1.4
   H2O + 4-Guanidinobutanamide → NH3 + 4-Guanidinobutanoate  (cytosol)
   Genes: PRDB01000022_1_32
   KEGG R03180; MetaNetX MNXR95812

5. AMID5 (rxn03839_c0), EC 3.5.1.4
   H2O + Acrylamide → NH3 + Acrylate  (cytosol)
   Genes: PRDB01000022_1_32
   KEGG R05551; MetaNetX MNXR95816

6. Acylamide aminohydrolase (rxn03869_c0), EC 3.5.1.4
   H2O + Benzamide → NH3 + Benzoate  (cytosol)
   Genes: PRDB01000022_1_32
   KEGG R05590; MetaNetX MNXR109702

7. Monocarboxylic acid amide amidohydrolase (rxn06522_c0), EC 3.5.1.4
   H2O + Monocarboxylic acid amide → NH3 + Carboxylic acid  (cytosol)
   Genes: PRDB01000022_1_32
   KEGG R03909; MetaNetX MNXR108518